L-arginine biosynthesis IV (archaebacteria) in Clostridium sp. HGF2
Subsystem of Generated by homology with MetaCyc database (JunGeng/Microbiota-D3), a genome-scale metabolic model of Clostridium sp. HGF2. It holds 5 reactions and 8 genes.

1. [LysW]-L-glutamate 5-phosphate reductase, EC 1.2.1.38
   C-terminal-gamma-(5-phospho-L-glutamyl )-L-glutamate group + NADPH + H+ => C-terminal-gamma-(L-glutamyl 5-semialdehyde)-L-glutamyl group + NADP+ + phosphate  (system)
   Genes: WP_008817090.1

2. carbamoyl phosphate synthase;carbamoyl-phosphate synthetase;carbamoyl phosphate synthetase;glutamine-dependent carbamoyl-phosphate synthase;carbamoyl-phosphate synthase (glutamine-hydrolysing), EC 6.3.5.5
   2 ATP + L-glutamine + hydrogencarbonate + H2O => 2 ADP + carbamoyl phosphate + L-glutamate + 2 H+ + phosphate  (system)
   Genes: WP_008817484.1 or WP_008817485.1 or WP_008817490.1 or WP_009587549.1

3. L-ornithine carbamoyltransferase;ornithine carbamoyltransferase, catabolic, EC 2.1.3.3
   carbamoyl phosphate + L-ornithine <=> L-citrulline + H+ + phosphate  (system)
   Genes: WP_002611409.1

4. arginosuccinate synthetase;argininosuccinate synthase, EC 6.3.4.5
   ATP + L-aspartate + L-citrulline => AMP + L-arginino-succinate + diphosphate + H+  (system)
   Genes: WP_002611420.1

5. argininosuccinate lyase;argininosuccinase, EC 4.3.2.1
   L-arginino-succinate <=> L-arginine + fumarate  (system)
   Genes: WP_008817089.1

Genes: WP_008817090.1, WP_002611420.1, WP_008817089.1, WP_008817484.1, WP_008817485.1, WP_008817490.1, WP_009587549.1, WP_002611409.1